Nucleotide sugar metabolism in Escherichia coli EC4437
Subsystem of AGORA2 Escherichia coli EC4437, a genome-scale metabolic model of Escherichia coli EC4437, version 2.01. It holds 6 reactions and 10 genes.

1. GTP:alpha-D-glucose-1-phosphate guanylyltransferase
   D-Glucose 1-phosphate + GTP + H+ → GDP-glucose + Diphosphate  (cytosol)
   Genes: WP_000011613.1 or ECEC4437_RS19505

2. CDP-3,6-dideoxy-D-glucose 2-epimerase
   CDP-3,6-dideoxy-D-glucose ⇌ CDP-3,6-dideoxy-D-mannose  (cytosol)
   Genes: ECEC4437_RS02640

3. ADP:glucose-1-phosphate adenylyltransferase
   ADP + D-Glucose 1-phosphate + H+ ⇌ ADP alpha-D-glucoside(2-) + phosphate  (cytosol)
   Genes: WP_001090366.1

4. Glucose-1-Phosphate Thymidylyltransferase, EC 2.7.7.24
   dTTP + D-Glucose 1-phosphate + H+ → dTDP-glucose(2-) + Diphosphate  (cytosol)
   Genes: WP_000676061.1 or ECEC4437_RS02625

5. DTDPglucose 4, 6-Dehydratase, EC 4.2.1.46
   dTDP-glucose(2-) → dTDP-4-dehydro-6-deoxy-alpha-D-glucose(2-) + H2O  (cytosol)
   Genes: WP_001226597.1 or ECEC4437_RS02630

6. ATP:D-ribose-5-phosphate 1-phosphotransferase
   ATP + alpha-D-Ribose 5-phosphate ⇌ ADP + H+ + D-Ribose 1,5-bisphosphate  (cytosol)
   Genes: ECEC4437_RS16645 or WP_000068079.1

Genes: WP_000011613.1, ECEC4437_RS19505, ECEC4437_RS02640, WP_001090366.1, WP_000676061.1, ECEC4437_RS02625, ECEC4437_RS16645, WP_000068079.1, WP_001226597.1, ECEC4437_RS02630